Glycolysis / Gluconeogenesis in Neisseria meningitidis serogroup A (strain WUE 2594)
Subsystem of Path2Models BMID000000142838, a genome-scale metabolic model of Neisseria meningitidis serogroup A (strain WUE 2594). It holds 35 reactions and 28 genes.
The model assigns no subsystems; reactions are grouped by the KEGG pathway of their KEGG reaction, so a group may be only a fragment of its pathway. Arrows are two-way because the pipeline did not curate directions.

1. D-fructose-1,6-bisphosphate D-glyceraldehyde-3-phosphate-lyase (glycerone-phosphate-forming) (MNXR2184_i), EC 4.1.2.13
   D-fructofuranose 1,6-bisphosphate(4-) ⇌ D-glyceraldehyde 3-phosphate + glycerone phosphate  (intracellular)
   Genes: NMAA_0281

2. D-glyceraldehyde-3-phosphate:NAD+ oxidoreductase (phosphorylating) (MNXR2549_i), EC 1.2.1.12, 1.2.1.13, 1.2.1.59
   H(+) + NADH(2-) + 3-phosphonato-D-glyceroyl phosphate(4-) ⇌ D-glyceraldehyde 3-phosphate + NAD(+) + phosphate  (intracellular)
   Genes: NMAA_1773 or NMAA_1938

3. D-glyceraldehyde-3-phosphate aldose-ketose-isomerase (MNXR5115_i), EC 5.3.1.1
   glycerone phosphate ⇌ D-glyceraldehyde 3-phosphate  (intracellular)
   Genes: NMAA_0265

4. D-glyceraldehyde-3-phosphate:NADP+ oxidoreductase (phosphorylating) (MNXR2550_i), EC 1.2.1.13, 1.2.1.59
   H(+) + 3-phosphonato-D-glyceroyl phosphate(4-) + NADPH ⇌ NADP(+) + D-glyceraldehyde 3-phosphate + phosphate  (intracellular)
   Genes: NMAA_1773 or NMAA_1938

5. Ethanol:NADP+ oxidoreductase (MNXR649_i), EC 1.1.1.1, 1.1.1.184, 1.1.1.191, 1.1.1.2, 1.1.1.21, 1.1.1.215, 1.1.1.263, 1.1.1.265, 1.1.1.283, 1.1.1.71, 1.1.1.72, 1.1.1.79, 1.1.1.91
   H(+) + NADPH + acetaldehyde ⇌ ethanol + NADP(+)  (intracellular)
   Genes: NMAA_0389 or NMAA_1035

6. ethanol:NAD+ oxidoreductase (MNXR648_i), EC 1.1.1.1, 1.1.1.6, 1.1.1.71, 1.1.1.78
   H(+) + NADH(2-) + acetaldehyde ⇌ ethanol + NAD(+)  (intracellular)
   Genes: NMAA_0389 or NMAA_1035

7. ethanol:cytochrome c oxidoreductase (MNXR59803_i), EC 1.1.2.8
   2 H(+) + 2 ferrocytochrome c + acetaldehyde ⇌ 2 ferricytochrome c + ethanol  (intracellular)
   Genes: NMAA_0389 or NMAA_1035

8. ethanol:cytochrome c oxidoreductase (MNXR61040_i), EC 1.1.2.7
   2 H(+) + 2 a reduced cytochrome cL + acetaldehyde ⇌ ethanol + 2 Cytochrome cL  (intracellular)
   Genes: NMAA_0389 or NMAA_1035

9. enzyme N6-(dihydrolipoyl)lysine:NAD+ oxidoreductase (MNXR60456_i), EC 1.8.1.4
   H(+) + NADH(2-) + Enzyme N6-(lipoyl)lysine ⇌ dihydrolipoylprotein + NAD(+)  (intracellular)
   Genes: NMAA_0744 or NMAA_0753 or NMAA_1071 or NMAA_0751 or NMAA_0752 or NMAA_1069 or NMAA_1070

10. acetyl-CoA:enzyme N6-(dihydrolipoyl)lysine S-acetyltransferase (MNXR15075_i), EC 2.3.1.12
   dihydrolipoylprotein + acetyl-CoA(4-) ⇌ CoA + [Dihydrolipoyllysine-residue acetyltransferase] S-acetyldihydrolipoyllysine  (intracellular)
   Genes: NMAA_1070 or NMAA_0744 or NMAA_0753 or NMAA_1069 or NMAA_1071

11. R03270 (MNXR59470_i), EC 1.2.4.1
   H(+) + [Dihydrolipoyllysine-residue acetyltransferase] S-acetyldihydrolipoyllysine + Thiamine diphosphate ⇌ 2-Hydroxyethyl-ThPP + Enzyme N6-(lipoyl)lysine  (intracellular)
   Genes: NMAA_1069 or NMAA_0744 or NMAA_0753 or NMAA_1070 or NMAA_1071

12. pyruvate:thiamin diphosphate acetaldehydetransferase (decarboxylating) (MNXR59103_i), EC 1.2.4.1, 2.2.1.6, 4.1.1.1
   H(+) + H(+) + pyruvate + Thiamine diphosphate ⇌ CO(2) + 2-Hydroxyethyl-ThPP  (intracellular)
   Genes: NMAA_1069 or NMAA_1257 or NMAA_1258 or NMAA_0744 or NMAA_0753 or NMAA_1070 or NMAA_1071

13. pyruvate:ferredoxin 2-oxidoreductase (CoA-acetylating) (MNXR56605_i), EC 1.2.7.-, 1.2.7.1
   H(+) + CO(2) + reduced ferredoxin + acetyl-CoA(4-) ⇌ CoA + oxidized ferredoxin + pyruvate  (intracellular)
   Genes: NMAA_0744 or NMAA_0753 or NMAA_1069 or NMAA_1070 or NMAA_1071

14. ATP:pyruvate 2-O-phosphotransferase (MNXR4545_i), EC 2.7.1.40
   pyruvate + ATP ⇌ H(+) + ADP + phosphoenolpyruvate  (intracellular)
   Genes: NMAA_1882 or NMAA_1038 or NMAA_0469

15. 2-phospho-D-glycerate hydro-lyase (phosphoenolpyruvate-forming) (MNXR1898_i), EC 4.2.1.11
   H2O + phosphoenolpyruvate ⇌ 2-phospho-D-glycerate  (intracellular)
   Genes: NMAA_1018

16. ATP:oxaloacetate carboxy-lyase (transphosphorylating;phosphoenolpyruvate-forming) (MNXR4383_i), EC 4.1.1.49
   CO(2) + ADP + phosphoenolpyruvate ⇌ ATP + oxaloacetate  (intracellular)
   Genes: NMAA_0094

17. GTP:oxaloacetate carboxy-lyase (adding GTP;phosphoenolpyruvate-forming) (MNXR55831_i), EC 4.1.1.32
   H(+) + oxaloacetate + GTP ⇌ CO(2) + GDP(2-) + phosphoenolpyruvate  (intracellular)
   Genes: NMAA_0094

18. ITP:oxaloacetate carboxy-lyase (adding ITP; phosphoenolpyruvate-forming) (MNXR57656_i), EC 4.1.1.32, 4.1.1.49
   H(+) + CO(2) + phosphoenolpyruvate + IDP ⇌ ITP(3-) + oxaloacetate  (intracellular)
   Genes: NMAA_0094

19. (S)-Lactate:NAD+ oxidoreductase (MNXR3215_i), EC 1.1.1.27
   H(+) + NADH(2-) + pyruvate ⇌ (S)-lactate + NAD(+)  (intracellular)
   Genes: NMAA_1104

20. D-Fructose-1,6-bisphosphate 1-phosphohydrolase (MNXR39683_i), EC 3.1.3.11
   H2O + D-fructofuranose 1,6-bisphosphate(4-) ⇌ beta-D-fructofuranose 6-phosphate(2-) + phosphate  (intracellular)
   Genes: NMAA_0826

21. alpha-D-Glucose 6-phosphate ketol-isomerase (MNXR35757_i), EC 5.3.1.9
   beta-D-fructofuranose 6-phosphate(2-) ⇌ alpha-D-glucose 6-phosphate(2-)  (intracellular)
   Genes: NMAA_1114 or NMAA_1655

22. alpha-D-Glucose 1-phosphate 1,6-phosphomutase (MNXR34277_i), EC 5.4.2.10, 5.4.2.2, 5.4.2.5, 5.4.2.6, 5.4.2.8
   alpha-D-glucose 6-phosphate(2-) ⇌ alpha-D-glucose 1-phosphate(2-)  (intracellular)
   Genes: NMAA_0620

23. alpha-D-Glucose 6-phosphate ketol-isomerase (MNXR6501_i), EC 5.1.3.15, 5.3.1.9
   alpha-D-glucose 6-phosphate(2-) ⇌ beta-D-glucose 6-phosphate(2-)  (intracellular)
   Genes: NMAA_1114 or NMAA_1655

24. D-glucose-6-phosphate aldose-ketose-isomerase (MNXR31472_i), EC 5.3.1.9
   beta-D-fructofuranose 6-phosphate(2-) ⇌ beta-D-glucose 6-phosphate(2-)  (intracellular)
   Genes: NMAA_1114 or NMAA_1655

25. ATP:beta-D-glucose 6-phosphotransferase (MNXR5673_i), EC 2.7.1.1, 2.7.1.2
   H(+) + beta-D-glucose 6-phosphate(2-) + ADP ⇌ beta-D-glucose + ATP  (intracellular)
   Genes: NMAA_1116

26. D-glucose 1-epimerase (MNXR6549_i), EC 5.1.3.3
   beta-D-glucose ⇌ alpha-D-glucose  (intracellular)
   Genes: NMAA_1539

27. ATP:alpha-D-glucose 6-phosphotransferase (MNXR14890_i), EC 2.7.1.1, 2.7.1.2
   H(+) + alpha-D-glucose 6-phosphate(2-) + ADP ⇌ ATP + alpha-D-glucose  (intracellular)
   Genes: NMAA_1116

28. alpha-D-Glucose 6-phosphate phosphohydrolase (MNXR14892_i), EC 3.1.3.9
   H2O + alpha-D-glucose 6-phosphate(2-) ⇌ phosphate + alpha-D-glucose  (intracellular)
   Genes: NMAA_1116

29. Polyphosphate:D-glucose 6-phosphotransferase (MNXR14977_i), EC 2.7.1.63
   an oligophosphate + alpha-D-glucose ⇌ an oligophosphate + alpha-D-glucose 6-phosphate(2-)  (intracellular)
   Genes: NMAA_1116

30. Polyphosphate:D-glucose 6-phosphotransferase (MNXR14975_i), EC 2.7.1.63
   beta-D-glucose + an oligophosphate ⇌ an oligophosphate + beta-D-glucose 6-phosphate(2-)  (intracellular)
   Genes: NMAA_1116

31. ADP:D-glucose 6-phosphotransferase (MNXR18585_i), EC 2.7.1.147
   H(+) + AMP + beta-D-glucose 6-phosphate(2-) ⇌ beta-D-glucose + ADP  (intracellular)
   Genes: NMAA_1116

32. ADP:D-glucose 6-phosphotransferase (MNXR18584_i), EC 2.7.1.147
   H(+) + AMP + alpha-D-glucose 6-phosphate(2-) ⇌ ADP + alpha-D-glucose  (intracellular)
   Genes: NMAA_1116

33. ATP:D-fructose-6-phosphate 1-phosphotransferase (MNXR39694_i), EC 2.7.1.11
   H(+) + D-fructofuranose 1,6-bisphosphate(4-) + ADP ⇌ ATP + beta-D-fructofuranose 6-phosphate(2-)  (intracellular)
   Genes: NMAA_0826

34. ADP:D-fructose-6-phosphate 1-phosphotransferase (MNXR39702_i), EC 2.7.1.146
   H(+) + AMP + D-fructofuranose 1,6-bisphosphate(4-) ⇌ ADP + beta-D-fructofuranose 6-phosphate(2-)  (intracellular)
   Genes: NMAA_0826

35. ATP:3-phospho-D-glycerate 1-phosphotransferase (MNXR4189_i), EC 2.7.2.3
   3-phosphonato-D-glyceroyl phosphate(4-) + ADP ⇌ 3-phospho-D-glycerate + ATP  (intracellular)
   Genes: NMAA_0010